folate transformations II in an organism or community that the file does not name
Subsystem of UTI89 (PaulineGHG/aucomana), a genome-scale metabolic model of an organism or community that the file does not name. It holds 9 reactions and 13 genes.

reaction | equation | compartment | EC | gene rule | PMID
5-FORMYL-THF-CYCLO-LIGASE-RXN: hypothetical protein YgfA | a (6S)-5-formyltetrahydrofolate + ATP → a 5,10-methenyltetrahydrofolate + ADP + phosphate | cytosol | - | UTI89_C3298 | -
METHENYLTHFCYCLOHYDRO-RXN: 5,10-methylene-tetrahydrofolate dehydrogenase; 5,10-methylene-tetrahydrofolate cyclohydrolase | a 5,10-methenyltetrahydrofolate + H2O ⇌ an N10-formyltetrahydrofolate + H+ | cytosol | - | UTI89_C0559 | -
METHYLENETHFDEHYDROG-NADP-RXN: 5,10-methylene-tetrahydrofolate dehydrogenase; 5,10-methylene-tetrahydrofolate cyclohydrolase | a 5,10-methylenetetrahydrofolate + NADP+ ⇌ a 5,10-methenyltetrahydrofolate + NADPH | cytosol | - | UTI89_C0559 | -
HOMOCYSMETB12-RXN: regulator for metE and MetH | L-homocysteine + a 5-methyltetrahydrofolate → L-methionine + a tetrahydrofolate | cytosol | - | (UTI89_C4577) or (UTI89_C4392) | -
FORMATETHFLIG-RXN: hypothetical protein YegO | formate + a tetrahydrofolate + ATP → phosphate + an N10-formyltetrahydrofolate + ADP | cytosol | - | UTI89_C2351 | -
GCVMULTI-RXN: decarboxylating glycine dehydrogenase | glycine + a tetrahydrofolate + NAD+ ⇌ a 5,10-methylenetetrahydrofolate + ammonium + CO2 + NADH | cytosol | - | (UTI89_C3288) or (UTI89_C3290) or (UTI89_C3289) | -
GLYOHMETRANS-RXN: serine hydroxymethyltransferase | L-serine + a tetrahydrofolate ⇌ a 5,10-methylenetetrahydrofolate + glycine + H2O | cytosol | - | UTI89_C2870 | -
THYMIDYLATESYN-RXN: thymidylate synthetase | a 5,10-methylenetetrahydrofolate + dUMP → dTMP + a 7,8-dihydrofolate | cytosol | - | (UTI89_C3229) or (UTI89_C4433) | -
DIHYDROFOLATEREDUCT-RXN: dihydrofolate reductase | a 7,8-dihydrofolate + NADPH + H+ → a tetrahydrofolate + NADP+ | cytosol | - | (UTI89_C0054) or (UTI89_C1794) | -